# Conversion of Succinate to Propanoate (SMP0348418)

Organism: Escherichia coli HS
Category: Metabolite Pathway / Metabolic
Propagated by homology from SMP0002070

## Summary
The enzymes involved in the decarboxylation of succinate to propionate are encoded in the Escherichia coli operon. A CoA transferase reaction is catalyzed by YgfH with succinyl CoA and propionyl CoA donating and succinate and propionate accepting. Sbm, sleeping beauty mutase or methylmalonyl-CoA mutase, is an apoenzyme that is activated by binding of adenosylcobalamin. Sbm catalyzes the methylmalonyl CoA mutase reaction. The metabolic function if this pathway is still unknown.

## References
PMID 1355087, PMID 18950999, PMID 9278503, PMID 16738553, PMID 10769117